Reactions with no subsystem in Pseudomonas aeruginosa 152504
Subsystem of AGORA2 Pseudomonas aeruginosa 152504, a genome-scale metabolic model of Pseudomonas aeruginosa 152504, version 2.01. It holds 1 reaction.

reaction | equation | compartment | EC | gene rule | PMID
bio1 | 0.0079397 10-Formyltetrahydrofolate + 0.0079397 2-Demethylmenaquinone 8 + 0.0079397 5-Methyltetrahydrofolate + 0.0079397 acyl carrier protein + 0.0018061 Peptidoglycan polymer (n subunits) + 0.0079397 Adenosylcobalamin + 0.26756 L-alanine + 0.0079397 S-Adenosyl-L-methionine + 0.1934 L-arginine + 0.14833 L-asparagine + 0.14833 L-aspartate + 41.2914 ATP + 0.0079397 calcium(2+) + 0.0079397 Chloride + 0.0085871 cardiolipin (tetraoctadecanoyl, n-C18:0) + 0.0085871 cardiolipin (14-methyl-hexadecanoyl, anteiso-C17) + 0.0085871 cardiolipin (15-methyl-hexadecanoyl, iso-C17) + 0.0079397 CoA + 0.0079397 Co2+ + 0.025039 core oligosaccharide lipid A + 0.026124 CTP + 0.0079397 Cu2+ + 0.056954 L-cysteine + 0.0090817 dATP + 0.017787 dCTP + 0.017787 dGTP + DNA replication + 0.02504 dTDP-L-rhamnose + 0.0090817 dTTP + 0.0079397 FAD + 0.0079397 Fe2+ + 0.0079397 Fe3+ + 0.261 L-glutamine + 0.261 L-glutamate + 0.40933 Glycine + 0.0079397 Reduced glutathione + 0.042403 GTP + 41.257 H+ + 0.081948 L-histidine + 0.27043 L-isoleucine + 0.0079397 potassium + 0.02504 KDO(2)-lipid IV(A) with laurate + 0.34746 L-leucine + 0.3237 L-lysine + 0.1135 L-methionine + 0.0079397 magnesium + 0.0079397 Mn2+ + 0.0079397 Menaquinone 8 + 0.0079397 NAD+ + 0.0079397 NADP+ + 0.0085871 phosphatidylethanolamine (dioctadecanoyl, n-C18:0) + 0.0085871 Phosphatidylethanolamine (14-methyl-hexadecanoyl, anteiso-C17) + 0.0085871 Phosphatidylethanolamine (15-methyl-hexadecanoyl, iso-C17) + 0.0085871 Phosphatidylglycerol (dioctadecanoyl, n-C18:0) + 0.0085871 Phosphatidylglycerol (14-methyl-hexadecanoyl, anteiso-C17) + 0.0085871 Phosphatidylglycerol (15-methyl-hexadecanoyl, iso-C17) + 0.17619 L-phenylalanine + 0.0079397 Protoheme + 0.16103 L-proline + Protein biosynthesis + 0.0079397 Putrescine + 0.0079397 Pyridoxal 5-phosphate + 0.0079397 Ubiquinone-8 + 0.0079397 Riboflavin + RNA transcription + 0.21675 L-serine + 0.0079397 Siroheme + 0.0079397 sulfate + 0.0079397 Spermidine + 0.0079397 5,6,7,8-Tetrahydrofolate + 0.0079397 Thiamine diphosphate + 0.18684 L-threonine + 0.054496 L-tryptophan + 0.11104 L-tyrosine + 0.0018061 Undecaprenyl diphosphate + 0.028225 UTP + 0.30772 L-valine + 0.0079397 Zinc → 0.0072242 Peptidoglycan polymer (n-1 subunits) + 41.257 ADP + 0.0079397 apoprotein + Produced biomass + 0.0079397 Cobinamide + 0.0079397 5,6-Dimethylbenzimidazole + 45.354 H2O + 41.2491 phosphate + 0.18488 Diphosphate | cytoplasm | - | - | -